One subsystem of 598550.0 (lanl/friendlyNets), a genome-scale metabolic model of Pseudomonas sp. ICMP 17674: 7 reactions and 5 genes.
The model file names no subsystems; reactions are grouped by the subsystem or pathway that their identifiers have in BiGG, VMH, KEGG or MetaCyc, so a group may be only a fragment of its pathway.

1. UDP-N-acetylmuramoyl-L-alanyl-D-glutamyl-L-lysine:alanyl-D-alanine, EC 6.3.2.10
   Ala-Ala + UDP-N-acetylmuramoyl-L-alanyl-gamma-D-glutamyl-L-lysine + ATP → ADP + Phosphate + H+ + UDPMurAc(oyl-L-Ala-D-gamma-Glu-L-Lys-D-Ala-D-Ala)  (cytosol)
   Genes: WP_120734128.1

2. UDPMurAc(oyl-L-Ala-D-gamma-Glu-L-Lys-D-Ala-D-Ala):undecaprenyl-phosphate phospho-N-acetylmuramoyl-pentapeptide-transferase, EC 2.7.8.13
   Undecaprenylphosphate + UDPMurAc(oyl-L-Ala-D-gamma-Glu-L-Lys-D-Ala-D-Ala) ⇌ MurAc(oyl-L-Ala-D-gamma-Glu-L-Lys-D-Ala-D-Ala)-diphospho- undecaprenol + UMP  (cytosol)
   Genes: WP_057958502.1

3. UDP-N-acetylmuramoyl-L-alanyl-gamma-D-glutamyl-meso-2,6-diaminopimeloyl-D-alanyl-D-alanine:undecaprenyl-phosphate phospho-N-acetylmuramoyl-pentapeptide-transferase, EC 2.7.8.13
   UDP-N-acetylmuramoyl-L-alanyl-D-glutamyl-6-carboxy-L-lysyl-D-alanyl- D-alanine + Undecaprenylphosphate ⇌ UMP + Undecaprenyl-diphospho-N-acetylmuramoyl-L-alanyl-D-glutamyl-meso-2-6-diaminopimeloyl-D-alanyl-D-alanine  (cytosol)
   Genes: WP_057958502.1

4. UDP-N-acetyl-D-glucosamine:undecaprenyl-diphospho-N-acetylmuramoyl-L-alanyl-gamma-D-glutamyl-meso-2,6-diaminopimeloyl-D-alanyl-D-alanine 4-beta-N-acetylglucosaminlytransferase, EC 2.4.1.227
   UDP-N-acetylglucosamine + Undecaprenyl-diphospho-N-acetylmuramoyl-L-alanyl-D-glutamyl-meso-2-6-diaminopimeloyl-D-alanyl-D-alanine ⇌ UDP + Undecaprenyl-diphospho-N-acetylmuramoyl--N-acetylglucosamine-L-ala-D-glu-meso-2-6-diaminopimeloyl-D-ala-D-ala  (cytosol)
   Genes: WP_271043271.1

5. UDP-N-acetyl-D-glucosamine:N-acetyl-alpha-D-muramyl(oyl-L-Ala-gamma-D-Glu-L-Lys-D-Ala-D-Ala)-diphosphoundecaprenol 4-beta-N-acetylglucosaminlytransferase, EC 2.4.1.227
   UDP-N-acetylglucosamine + MurAc(oyl-L-Ala-D-gamma-Glu-L-Lys-D-Ala-D-Ala)-diphospho- undecaprenol ⇌ UDP + Undecaprenyl-diphospho-N-acetylmuramoyl-(N-acetylglucosamine)-L-alanyl-gamma-D-glutamyl-L-lysyl-D-alanyl-D-alanine  (cytosol)
   Genes: WP_271043271.1

6. Undecaprenyl-diphospho-N-acetylmuramoyl-(N-acetylglucosamine)-L-alanyl-gamma-D-glutamyl-L-lysyl-D-alanyl-D-alanine:ammonia ligase (ADP-forming), EC 6.3.5.-
   Undecaprenyl-diphospho-N-acetylmuramoyl-(N-acetylglucosamine)-L-alanyl-gamma-D-glutamyl-L-lysyl-D-alanyl-D-alanine + ATP + NH3 → Undecaprenyl-diphospho-N-acetylmuramoyl-(N-acetylglucosamine)-L-alanyl-D-isoglutaminyl-L-lysyl-D-alanyl-D-alanine + ADP + Phosphate + H+  (cytosol)
   Genes: WP_057958042.1

7. Undecaprenyl-diphosphate phosphohydrolase, EC 3.6.1.27
   H2O + Bactoprenyl diphosphate → Phosphate + 2 H+ + Undecaprenylphosphate  (cytosol)
   Genes: WP_057440096.1

Genes: WP_271043271.1, WP_057958502.1, WP_057958042.1, WP_120734128.1, WP_057440096.1

Subsystem: Peptidoglycan biosynthesis